Fructose and mannose metabolism in Bacillus subtilis subsp. subtilis str. 168
Subsystem of Bacillus subtilis subsp. subtilis str. 168_GCF_032681245.1.seed (wupeng1998/PEAR), a genome-scale metabolic model of Bacillus subtilis subsp. subtilis str. 168. It holds 10 reactions and 7 genes.
The model file names no subsystems; reactions are grouped by the subsystem or pathway that their identifiers have in BiGG, VMH, KEGG or MetaCyc, so a group may be only a fragment of its pathway.

1. Protein-N(pai)-phosphohistidine:sugar N(pai)-phosphotransferase (rxn06578_c0), EC 2.7.1.69
   L-Sorbose + Protein N-pros-phosphohistidine <=> L-Sorbose 1P + Protein histidine  (cytosol)
   Genes: WP_003245781.1

2. ATP:D-fructose-1-phosphate 6-phosphotransferase (rxn01492_c0), EC 2.7.1.56
   ATP + D-fructose-1-phosphate => ADP + H+ + D-fructose-1,6-bisphosphate  (cytosol)
   Genes: WP_003244923.1

3. D-Fructose 1-phosphate D-glyceraldehyde-3-phosphate-lyase (rxn01870_c0), EC 4.1.2.13
   D-fructose-1-phosphate <=> Glycerone-phosphate + D-Glyceraldehyde  (cytosol)
   Genes: WP_003243339.1

4. L-Rhamnulose-1-phosphate lactaldehyde-lyase (rxn01621_c0), EC 4.1.2.19
   L-Rhamnulose 1-phosphate <=> Glycerone-phosphate + L-Lactaldehyde  (cytosol)
   Genes: WP_003244479.1 and WP_003244479.1

5. D-Glucitol:NAD+ 2-oxidoreductase (rxn00634_c0), EC 1.1.1.124, 1.1.1.138, 1.1.1.14
   NAD + Sorbitol <=> NADH + H+ + D-Fructose  (cytosol)
   Genes: WP_003244156.1

6. L-Rhamnose ketol-isomerase (rxn01761_c0), EC 5.3.1.14
   L-Rhamnose <=> L-Rhamnulose  (cytosol)
   Genes: WP_003244294.1

7. ATP:L-rhamnulose 1-phosphotransferase (rxn02161_c0), EC 2.7.1.5
   ATP + L-Rhamnulose => ADP + H+ + L-Rhamnulose 1-phosphate  (cytosol)
   Genes: WP_003243094.1

8. L-Rhamnose ketol-isomerase (rxn15337_c0), EC 5.3.1.14
   beta-L-Rhamnose <=> L-Rhamnulose  (cytosol)
   Genes: WP_003244294.1

9. L-Rhamnose ketol-isomerase (rxn15338_c0), EC 5.3.1.14
   alpha-L-Rhamnose <=> L-Rhamnulose  (cytosol)
   Genes: WP_003244294.1

10. D-mannose-6-phosphate aldose-ketose-isomerase (rxn15270_c0), EC 5.3.1.8
   D-mannose-6-phosphate => 6-O-phosphonato-beta-D-fructofuranose  (cytosol)